Pantothenate and CoA biosynthesis in Klebsiella aerogenes
Subsystem of Enterobacter aerogenes (ChildrenGutMicrobialGEMs), a genome-scale metabolic model of Klebsiella aerogenes. It holds 12 reactions.

reaction | equation | compartment | EC | gene rule | PMID
ATP:pantothenate 4'-phosphotransferase | ATP + PAN ⇌ ADP + 4-phosphopantothenate | cyrosol | 2.7.1.33 | - | -
phosphopantothenate-cysteine ligase | L-Cysteine + CTP + 4-phosphopantothenate → PPi + CMP + (R)-4'-Phosphopantothenoyl-L-cysteine | cyrosol | 6.3.2.5 | - | -
N-[(R)-4'-Phosphopantothenoyl]-L-cysteine carboxy-lyase | H+ + (R)-4'-Phosphopantothenoyl-L-cysteine → CO2 + Phosphopantetheine | cyrosol | 4.1.1.36 | - | -
ATP:pantetheine-4'-phosphate adenylyltransferase | ATP + Phosphopantetheine ⇌ PPi + Dephospho-CoA | cyrosol | 2.7.7.3 | - | -
ATP:dephospho-CoA 3'-phosphotransferase | ATP + Dephospho-CoA → ADP + CoA | cyrosol | 2.7.1.24 | - | -
4 Phosphopantothenate L cysteine ligase | ATP + L-Cysteine + 4-phosphopantothenate → PPi + AMP + (R)-4'-Phosphopantothenoyl-L-cysteine | cyrosol | 6.3.2.5 | - | -
2,3-Dihydroxy-3-methylbutanoate:NADP+ oxidoreductase (isomerizing) | H+ + NADPH + ALCTT ⇌ NADP + 2,3-Dihydroxy-isovalerate | cyrosol | 1.1.1.86 | - | -
2,3-Dihydroxy-3-methylbutanoate hydro-lyase | 2,3-Dihydroxy-isovalerate → H2O + 3-Methyl-2-oxobutanoate | cyrosol | 4.2.1.9 | - | -
5,10-Methylenetetrahydrofolate:3-methyl-2-oxobutanoate | H2O + 3-Methyl-2-oxobutanoate + 5-10-Methylenetetrahydrofolate ⇌ Tetrahydrofolate + 2-Dehydropantoate | cyrosol | 2.1.2.11 | - | -
Pantoate NADP 2 oxidoreductase | NADP + Pantoate ⇌ H+ + NADPH + 2-Dehydropantoate | cyrosol | 1.1.1.169 | - | -
[Acyl-carrier-protein] 4'-pantetheine-phosphohydrolase | H2O + ACP → Phosphopantetheine + apo-ACP | cyrosol | 3.1.4.14 | - | -
CoA:apo-[acyl-carrier-protein] pantetheinephosphotransferase | CoA + apo-ACP ⇌ ACP + Adenosine 3-5-bisphosphate | cyrosol | 2.7.8.- | - | -